EMBL GEMs Kurthia massiliensis JC30T: Folate Metabolism
Organism: Kurthia massiliensis JC30T
10 reactions and 7 genes.
The model file names no subsystems; reactions are grouped by the subsystem or pathway that their identifiers have in BiGG, VMH, KEGG or MetaCyc, so a group may be only a fragment of its pathway.

reaction | equation | compartment | EC | gene rule | PMID
AKP1: Alkaline phosphatase  Dihydroneopterin | 2-Amino-4-hydroxy-6-(erythro-1,2,3-trihydroxypropyl)dihydropteridine triphosphate + 3 H2O => Dihydroneopterin + 2 H+ + 3 Phosphate | cytosol | 3.1.3.1 | WP_010291001.1 | -
FTHFLi: Formate-tetrahydrofolate ligase | ATP + Formate + 5,6,7,8-Tetrahydrofolate => 10-Formyltetrahydrofolate + ADP + Phosphate | cytosol | 6.3.4.3 | WP_010287834.1 | -
MTHFC: Methenyltetrahydrofolate cyclohydrolase | H2O + 5,10-Methenyltetrahydrofolate <=> 10-Formyltetrahydrofolate + H+ | cytosol | 3.5.4.9 | WP_010286023.1 or WP_010287834.1 | -
GCALDD: Glycolaldehyde dehydrogenase | Glycolaldehyde + H2O + NAD+ => Glycolate + 2 H+ + NADH | cytosol | 1.2.1.21 | - | -
HPPK: 2-amino-4-hydroxy-6-hydroxymethyldihydropteridine diphosphokinase | ATP + 2 Amino 4 hydroxy 6 hydroxymethyl 7 8 dihydropteridine => AMP + H+ + 2 Amino 4 hydroxy 6 hydroxymethyl 7 8 dihydropteridine diphosphate | cytosol | - | WP_010291113.1 | -
FOLD3: Dihydropteroate synthase | 4-Aminobenzoate + 2 Amino 4 hydroxy 6 hydroxymethyl 7 8 dihydropteridine diphosphate => Dihydropteroate + Diphosphate | cytosol | 2.5.1.15 | WP_010291115.1 | -
MTHFD: Methylenetetrahydrofolate dehydrogenase (NADP) | 5,10-Methylenetetrahydrofolate + NADP+ <=> 5,10-Methenyltetrahydrofolate + NADPH | cytosol | 1.5.1.5 | WP_010287834.1 | -
MTHFR3: 5 10 methylenetetrahydrofolatereductase  NADPH | 2 H+ + 5,10-Methylenetetrahydrofolate + NADPH => 5-Methyltetrahydrofolate + NADP+ | cytosol | 1.5.1.20 | WP_010291054.1 | -
DHFOR2: Dihydrofolate reductase | 7,8-Dihydrofolate + NADP+ <=> NADPH + Folate | cytosol | - | WP_010285984.1 | -
FOLR2: Folate reductase | NADPH + Folate => 7,8-Dihydrofolate + NADP+ | cytosol | 1.5.1.3 | WP_010285984.1 | -